One subsystem of bin_006 (David-Lee86/min-com-choc), a genome-scale metabolic model of an organism or community that the file does not name: 5 reactions and 5 genes.

1. ATP:sulfate adenylyltransferase
   selenate + ATP + H+ -> adenosine 5'-phosphoselenate + diphosphate  (cytosol)
   Genes: (bin_006_contig44_103722_104150_+) or (bin_006_contig44_104351_104500_+) or (bin_006_contig44_104113_104340_+) or (bin_006_contig44_103430_103705_+) or (bin_006_contig44_104589_105782_+)

2. RXN-12721
   adenosine 5'-phosphoselenate + 2 glutathione -> selenite + AMP + glutathione disulfide + 2 H+  (cytosol)

3. Painter reaction
   selenite + 4 glutathione + 2 H+ -> selenodiglutathione + glutathione disulfide + 3 H2O  (cytosol)

4. RXN-12865
   selenodiglutathione + NADPH + H+ -> glutathioselenol + glutathione + NADP+  (cytosol)

5. RXN-12867
   glutathioselenol + NADPH + H+ -> hydrogen selenide + glutathione + NADP+  (cytosol)

Genes: bin_006_contig44_103722_104150_+, bin_006_contig44_104351_104500_+, bin_006_contig44_104113_104340_+, bin_006_contig44_103430_103705_+, bin_006_contig44_104589_105782_+

Subsystem: selenate reduction